Veith2015 - Genome-scale metabolic model of Enterococcus faecalis V583 (Clem-Jos/pairwise_tool_comp): ATP-driven transport
Organism: an organism or community that the file does not name
3 reactions and 4 genes.
The model file names no subsystems; reactions are grouped by the subsystem or pathway that their identifiers have in BiGG, VMH, KEGG or MetaCyc, so a group may be only a fragment of its pathway.

1. nitrate transport via ABC system (NO3abc)
   atp c [cytoplasm] + h2o c [cytoplasm] + no3 e [extracellular] → adp c [cytoplasm] + h c [cytoplasm] + no3 c [cytoplasm] + pi c [cytoplasm]
   Genes: COBRAProtein239 and COBRAProtein240

2. L-tryptophan transport via ABC system (TRPabc)
   atp c [cytoplasm] + h2o c [cytoplasm] + trp L e [extracellular] → adp c [cytoplasm] + h c [cytoplasm] + pi c [cytoplasm] + trp L c [cytoplasm]
   Genes: unknown gene

3. L-arginie transport via ABC system (ARGabc), EC 3.6.3.21
   arg L e [extracellular] + atp c [cytoplasm] + h2o c [cytoplasm] → adp c [cytoplasm] + arg L c [cytoplasm] + h c [cytoplasm] + pi c [cytoplasm]
   Genes: COBRAProtein517 and COBRAProtein518

Genes: COBRAProtein239, COBRAProtein240, COBRAProtein517, COBRAProtein518